Lactobacillus reuteri strain ZLR003 (Tjmoutinho/Lactobacillus): Naphthalene degradation
Organism: Limosilactobacillus reuteri
7 reactions and 4 genes.
The model file names no subsystems; reactions are grouped by the subsystem or pathway that their identifiers have in BiGG, VMH, KEGG or MetaCyc, so a group may be only a fragment of its pathway.

reaction | equation | compartment | EC | gene rule | PMID
rxn04723_c: rxn04723 | H2O + NAD + 3-Methylsalicylaldehyde ⇌ NADH + 2 H+ + 3-Methylsalicylate | cytosol | 1.2.1.- | 1598__SBML_DOToSBML_DOT__peg_._506 | -
rxn04736_c: (2-naphthyl)methanol:NAD+ oxidoreductase | NAD + (2-Naphthyl)methanol ⇌ NADH + H+ + 2-Naphthaldehyde | cytosol | 1.1.1.1 | 1598__SBML_DOToSBML_DOT__peg_._1650 or 1598__SBML_DOToSBML_DOT__peg_._1708 or 1598__SBML_DOToSBML_DOT__peg_._854 | -
rxn04737_c: rxn04737 | H2O + NAD + 2-Naphthaldehyde ⇌ NADH + 2 H+ + 2-Naphthoic acid | cytosol | 1.2.1.- | 1598__SBML_DOToSBML_DOT__peg_._506 | -
rxn02107_c: salicylaldehyde:NAD+ oxidoreductase | H2O + NAD + Salicylaldehyde ⇌ NADH + 2 H+ + SALC | cytosol | 1.2.1.-, 1.2.1.65 | 1598__SBML_DOToSBML_DOT__peg_._506 | -
rxn04726_c: 1-hydroxymethylnaphthalene:NAD+ oxidoreductase | NAD + 1-Naphthalenemethanol ⇌ NADH + H+ + 1-Naphthaldehyde | cytosol | 1.1.1.1 | 1598__SBML_DOToSBML_DOT__peg_._1650 or 1598__SBML_DOToSBML_DOT__peg_._1708 or 1598__SBML_DOToSBML_DOT__peg_._854 | -
rxn04727_c: rxn04727 | H2O + NAD + 1-Naphthaldehyde ⇌ NADH + 2 H+ + 1-Naphthoic acid | cytosol | 1.2.1.- | 1598__SBML_DOToSBML_DOT__peg_._506 | -
rxn04744_c: rxn04744 | H2O + NAD + 4-Hydroxymethylsalicylaldehyde ⇌ NADH + 2 H+ + 4-Hydroxymethylsalicylate | cytosol | 1.2.1.- | 1598__SBML_DOToSBML_DOT__peg_._506 | -